One subsystem of TBE6-bin-02_model_KBase_model (celawson87/reverseEcology), a genome-scale metabolic model of an organism or community that the file does not name: 8 reactions and 9 genes.
The model file names no subsystems; reactions are grouped by the subsystem or pathway that their identifiers have in BiGG, VMH, KEGG or MetaCyc, so a group may be only a fragment of its pathway.

1. Lactate ferricytochrome c 2 oxidoreductase, EC 1.1.2.4
   2 Cytochrome c3+ + D-Lactate <-> Pyruvate + 2 H+ + 2 Cytochrome c2+  (cytosol_0)
   Genes: TBE6-bin-02.genome.CDS.5973

2. Lactate NAD oxidoreductase, EC 1.1.1.28
   NAD + D-Lactate <-> NADH + Pyruvate + H+  (cytosol_0)
   Genes: ((TBE6-bin-02.genome.CDS.5973)) or ((TBE6-bin-02.genome.CDS.5973))

3. (S)-Lactate:ferricytochrome-c 2-oxidoreductase, EC 1.1.2.3
   2 Cytochrome c3+ + L-Lactate <-> Pyruvate + 2 H+ + 2 Cytochrome c2+  (cytosol_0)
   Genes: TBE6-bin-02.genome.CDS.5037 or TBE6-bin-02.genome.CDS.4429

4. phosphate oxaloacetate carboxy lyase adding phosphatephosphoenolpyruvate forming, EC 4.1.1.31
   Phosphate + Oxaloacetate + H+ <-> H2O + CO2 + Phosphoenolpyruvate  (cytosol_0)
   Genes: ((TBE6-bin-02.genome.CDS.3472)) or ((TBE6-bin-02.genome.CDS.4839))

5. oxaloacetate carboxy lyase pyruvate forming, EC 1.1.1.38, 1.1.1.40, 4.1.1.112
   Oxaloacetate + H+ -> CO2 + Pyruvate  (cytosol_0)
   Genes: TBE6-bin-02.genome.CDS.5981

6. diphosphate acetate phosphotransferase, EC 2.7.2.12
   PPi + Acetate <-> Phosphate + Acetylphosphate  (cytosol_0)
   Genes: TBE6-bin-02.genome.CDS.6038

7. (S)-Malate:NADP+ oxidoreductase(oxaloacetate-decarboxylating), EC 1.1.1.40
   NADP + L-Malate -> NADPH + CO2 + Pyruvate  (cytosol_0)
   Genes: TBE6-bin-02.genome.CDS.3451

8. S lactate acetaldehyde lyase formate forming, EC 4.1.2.36
   L-Lactate <-> Formate + Acetaldehyde  (cytosol_0)
   Genes: TBE6-bin-02.genome.CDS.6137

Subsystem: Pyruvate metabolism